# Cardiolipin Biosynthesis CL(18:2(9Z,12Z)/16:1(9Z)/20:2(11Z,14Z)/20:4(5Z,8Z,11Z,14Z)) (SMP0217125)

Organism: Homo sapiens
Category: Metabolic

## Summary
Cardiolipin (CL) is an important component of the inner mitochondrial membrane where it constitutes about 20% of the total lipid composition. It is essential for the optimal function of numerous enzymes that are involved in mitochondrial energy metabolism (Wikipedia). Cardiolipin biosynthesis occurs mainly in the mitochondria, but there also exists an alternative synthesis route for CDP-diacylglycerol that takes place in the endoplasmic reticulum. This second route may supplement this pathway. All membrane-localized enzymes are coloured dark green in the image. First, dihydroxyacetone phosphate (or glycerone phosphate) from glycolysis is used by the cytosolic enzyme glycerol-3-phosphate dehydrogenase [NAD(+)] to synthesize sn-glycerol 3-phosphate. Second, the mitochondrial outer membrane enzyme glycerol-3-phosphate acyltransferase esterifies an acyl-group to the sn-1 position of sn-glycerol 3-phosphate to form 1-acyl-sn-glycerol 3-phosphate (lysophosphatidic acid or LPA). Third, the enzyme 1-acyl-sn-glycerol-3-phosphate acyltransferase converts LPA into phosphatidic acid (PA or 1,2-diacyl-sn-glycerol 3-phosphate) by esterifying an acyl-group to the sn-2 position of the glycerol backbone. PA is then transferred to the inner mitochondrial membrane to continue cardiolipin synthesis. Fourth, magnesium-dependent phosphatidate cytidylyltransferase catalyzes the conversion of PA into CDP-diacylglycerol. Fifth, CDP-diacylglycerol--glycerol-3-phosphate 3-phosphatidyltransferase synthesizes phosphatidylglycerophosphate (PGP). Sixth, phosphatidylglycerophosphatase and protein-tyrosine phosphatase dephosphorylates PGP to form phosphatidylglycerol (PG). Last, cardiolipin synthase catalyzes the synthesis of cardiolipin by transferring a phosphatidyl group from a second CDP-diacylglycerol to PG. It requires a divalent metal cation cofactor.

## References
PMID 16678169, PMID 21173190, PMID 22409430, PMID 18238778, PMID 16460752, PMID 24549054, PMID 7772607, PMID 14702039, PMID 17974005